Pyrimidine metabolism in an organism or community that the file does not name
Subsystem of 638_or_mb1_mdr_rdr_dp_mb2_lib_bz_fix (JorgeAEP/JorgeEspejel_MasterThesis), a genome-scale metabolic model of an organism or community that the file does not name. It holds 3 reactions and 4 genes.
The model file names no subsystems; reactions are grouped by the subsystem or pathway that their identifiers have in BiGG, VMH, KEGG or MetaCyc, so a group may be only a fragment of its pathway.

reaction | equation | compartment | EC | gene rule | PMID
DCTP deaminase | CTP + H2O + H+ => Ammonium + UTP | cytosol | 3.5.4.13 | PIEJJB_01933 | -
Dihydropyrimidinase | 5,6-dihydrouracil + H2O => N-Carbamoyl-beta-alanine + H+ | cytosol | 3.5.2.2 | PIEJJB_03680 or PIEJJB_03563 or PIEJJB_03680 | -
Beta-ureidopropionase | N-Carbamoyl-beta-alanine + H2O + 2 H+ => Beta-Alanine + CO2 + Ammonium | cytosol | 3.5.1.6 | PIEJJB_01098 | -

Genes: PIEJJB_01098, PIEJJB_01933, PIEJJB_03680, PIEJJB_03563